Biotin metabolism in Escherichia coli O104 H4 str TY 2482
Subsystem of AGORA2 Escherichia coli O104 H4 str TY 2482, a genome-scale metabolic model of Escherichia coli O104 H4 str TY 2482, version 2.01. It holds 17 reactions and 9 genes.

1. 8-amino-7-oxononanoate synthase, EC 2.3.1.47
   L-alanine + H+ + Pimeloyl-CoA <=> 8-Amino-7-oxononanoate + CO2 + CoA  (cytosol)

2. adenosylmethionine-8-amino-7-oxononanoate transaminase, EC 2.6.1.62
   8-Amino-7-oxononanoate + S-Adenosyl-L-methionine <=> S-Adenosyl-4-methylthio-2-oxobutanoate + 7,8-Diaminononanoate  (cytosol)
   Genes: 1038844.18.4868.peg

3. dethiobiotin synthase, EC 6.3.3.3
   ATP + CO2 + 7,8-Diaminononanoate => ADP + Dethiobiotin + 3 H+ + phosphate  (cytosol)
   Genes: 1038844.18.4872.peg or 1038844.18.717.peg

4. Biotin synthase, EC 2.8.1.6
   S-Adenosyl-L-methionine + Dethiobiotin + Sulfur => Biotin + 5-Deoxyadenosine + H+ + L-methionine  (cytosol)
   Genes: 1038844.18.4869.peg

5. Biotin sulfoxide reductase, EC 1.-.-.-
   d-biotin d-sulfoxide + H+ + NADH => Biotin + H2O + NAD+  (cytosol)
   Genes: ECTY_RS0115685

6. Biotin sulfoxide reductase, EC 1.-.-.-
   d-biotin d-sulfoxide + H+ + NADPH => Biotin + H2O + NADP+  (cytosol)
   Genes: ECTY_RS0115685

7. biotin-carboxyl-carrier-protein:carbon-dioxide ligase (ADP-forming)
   Holocarboxylase (biotin covalent bound to Lys residue of apoC) + ATP + Bicarbonate => ADP + Carboxybiotin-carboxyl-carrier protein + H+ + phosphate  (cytosol)
   Genes: ECTY_RS0111130 and ECTY_RS0111125 and ECTY_RS0116105 and unknown gene

8. Malonyl-CoA methyltransferase BioC, EC 2.1.1.197
   S-Adenosyl-L-methionine + Malonyl-CoA => S-Adenosyl-L-homocysteine + Malonyl-CoA methyl ester  (cytosol)

9. Malonyl-CoA condensation catalyzed by FabH
   H+ + Malonyl-[acyl-carrier protein] + Malonyl-CoA methyl ester => 3-ketoglutaryl-ACP methyl ester + CO2 + CoA  (cytosol)

10. 3-ketoacyl-ACP-reductase (FabG)
   3-ketoglutaryl-ACP methyl ester + H+ + NADPH => 3-hydroxyglutaryl-ACP methyl ester + NADP+  (cytosol)

11. 3-hydroxyacyl-ACP-dehydratase (FabZ)
   3-hydroxyglutaryl-ACP methyl ester => Enoylglutaryl-ACP methyl ester + H2O  (cytosol)

12. Enoyl-ACP-reductase (FabI)
   Enoylglutaryl-ACP methyl ester + H+ + NADPH => Glutaryl-ACP methyl ester + NADP+  (cytosol)

13. Glutaryl-ACP condensation catalyzed by FabB or FabF
   Glutaryl-ACP methyl ester + H+ + Malonyl-[acyl-carrier protein] => 3-ketopimeloyl-ACP methyl ester + acyl carrier protein + CO2  (cytosol)

14. 3-ketoacyl-ACP-reductase (FabG)
   3-ketopimeloyl-ACP methyl ester + H+ + NADPH => 3-hydroxypimeloyl-ACP methyl ester + NADP+  (cytosol)

15. 3-hydroxyacyl-ACP-dehydratase (FabZ)
   3-hydroxypimeloyl-ACP methyl ester => Enoylpimeloyl-ACP methyl ester + H2O  (cytosol)

16. Enoyl-ACP-reductase (FabI)
   Enoylpimeloyl-ACP methyl ester + H+ + NADPH => NADP+ + Pimeloyl-ACP methyl ester  (cytosol)

17. Cleavage of ester from pimeloyl-ACP methyl ester (BioH), EC 3.1.1.85
   H2O + Pimeloyl-ACP methyl ester => H+ + methanol + Pimeloyl-ACP  (cytosol)
   Genes: 1038844.18.2819_4.peg

Genes: 1038844.18.4868.peg, ECTY_RS0115685, ECTY_RS0111130, ECTY_RS0111125, ECTY_RS0116105, 1038844.18.4869.peg, 1038844.18.4872.peg, 1038844.18.717.peg, 1038844.18.2819_4.peg